One subsystem of Lactobacillus paracasei COM0101 (Tjmoutinho/Lactobacillus), a genome-scale metabolic model of Lacticaseibacillus paracasei COM0101: 6 reactions and 1 gene.
The model file names no subsystems; reactions are grouped by the subsystem or pathway that their identifiers have in BiGG, VMH, KEGG or MetaCyc, so a group may be only a fragment of its pathway.

- 4-Coumaroyl-CoA + Pelargonin ⇌ CoA + Pelargonidin 3-O-beta-D-glucoside 5-O-(6-coumaroyl-beta-D-glucoside) in the cytosol. hydroxycinnamoyl-CoA:anthocyanidin 3,5-diglucoside 5-O-glucoside-6'''-O-hydroxycinnamoyltransferase (EC 2.3.1.153), encoded by 1226299_._3_._peg_._1738.
- Caffeoyl-CoA + Cyanin ⇌ CoA + Cyanidin 3-glucoside 5-caffeoylglucoside in the cytosol. hydroxycinnamoyl-CoA:anthocyanidin 3,5-diglucoside 5-O-glucoside-6'''-O-hydroxycinnamoyltransferase (EC 2.3.1.153), encoded by 1226299_._3_._peg_._1738.
- Caffeoyl-CoA + Delphin ⇌ CoA + Delphinidin 3-glucoside 5-caffoyl-glucoside in the cytosol. hydroxycinnamoyl-CoA:anthocyanidin 3,5-diglucoside 5-O-glucoside-6'''-O-hydroxycinnamoyltransferase (EC 2.3.1.153), encoded by 1226299_._3_._peg_._1738.
- 4-Coumaroyl-CoA + Delphin ⇌ CoA + Delphinidin 3-O-beta-D-glucoside 5-O-(6-coumaroyl-beta-D-glucoside) in the cytosol. hydroxycinnamoyl-CoA:anthocyanidin 3,5-diglucoside 5-O-glucoside-6'''-O-hydroxycinnamoyltransferase (EC 2.3.1.153), encoded by 1226299_._3_._peg_._1738.
- Caffeoyl-CoA + Pelargonin ⇌ CoA + Pelargonidin 3-glucoside 5-caffeoylglucoside in the cytosol. hydroxycinnamoyl-CoA:anthocyanidin 3,5-diglucoside 5-O-glucoside-6'''-O-hydroxycinnamoyltransferase (EC 2.3.1.153), encoded by 1226299_._3_._peg_._1738.
- 4-Coumaroyl-CoA + Cyanin ⇌ CoA + Cyanidin 3-O-beta-D-glucoside 5-O-(6-coumaroyl-beta-D-glucoside) in the cytosol. hydroxycinnamoyl-CoA:anthocyanidin 3,5-diglucoside 5-O-glucoside-6'''-O-hydroxycinnamoyltransferase (EC 2.3.1.153), encoded by 1226299_._3_._peg_._1738.

Subsystem: Anthocyanin biosynthesis